One subsystem of reconC (resendislab/Modeling_Heterogeneity_Cancer_Metabolism_MICOM), a genome-scale metabolic model of Homo sapiens: 11 reactions and 7 genes.

reaction | equation | compartment | EC | gene rule | PMID
sialidase, lysosomal | H2O + keratan sulfate II (core 2-linked) → N-acetylneuraminate + keratan sulfate II (core 2-linked), degradation product 1 | lysosome | 3.2.1.18 | GALNS [HGNC:4122] and GLB1 [HGNC:4298] and NEU1 [HGNC:7758] and CTSA [HGNC:9251] | 11550799, 1755850, 1794986, 1953646, 2111707, 3143362, 39554, 7213753, 7575473, 8985184, 9020182, 9054950
galactose-6-sulfate sulfatase, lysosomal | H2O + keratan sulfate II (core 2-linked), degradation product 1 ⇌ H+ + sulfate + keratan sulfate II (core 2-linked), degradation product 2 | lysosome | 3.1.6.4 | GALNS [HGNC:4122] and GLB1 [HGNC:4298] and NEU1 [HGNC:7758] and CTSA [HGNC:9251] | 11550799, 1755850, 1794986, 1953646, 2111707, 3143362, 39554, 7213753, 7575473, 8985184, 9020182, 9054950
beta-galactosidase, lysosomal | 2 H2O + keratan sulfate II (core 2-linked), degradation product 2 → 2 D-galactose + keratan sulfate II (core 2-linked), degradation product 3 | lysosome | 3.2.1.23 | (GALNS [HGNC:4122] and GLB1 [HGNC:4298] and NEU1 [HGNC:7758] and CTSA [HGNC:9251]) or (GLB1 [HGNC:4298] and CTSA [HGNC:9251]) | 11550799, 1755850, 1794986, 1953646, 2111707, 3143362, 39554, 7213753, 7575473, 8985184, 9020182, 9054950
beta-N-acetylhexosaminidase A, lysosomal | 2 H2O + keratan sulfate II (core 2-linked), degradation product 3 → H+ + aldehydo-N-acetyl-D-glucosamine + sulfate + keratan sulfate II (core 2-linked), degradation product 5 | lysosome | - | (HEXA [HGNC:4878] and HEXB [HGNC:4879]) or HEXA [HGNC:4878] | 10336991, 11707436, 12706724, 8993162
beta-galactosidase, lysosomal | H2O + keratan sulfate II (core 2-linked), degradation product 5 → D-galactose + keratan sulfate II (core 2-linked), degradation product 6 | lysosome | 3.2.1.23 | (GALNS [HGNC:4122] and GLB1 [HGNC:4298] and NEU1 [HGNC:7758] and CTSA [HGNC:9251]) or (GLB1 [HGNC:4298] and CTSA [HGNC:9251]) | 11550799, 1755850, 1794986, 1953646, 2111707, 3143362, 39554, 7213753, 7575473, 8985184, 9020182, 9054950
beta-N-acetylhexosaminidase A, lysosomal | 2 H2O + keratan sulfate II (core 2-linked), degradation product 6 → H+ + aldehydo-N-acetyl-D-glucosamine + sulfate + keratan sulfate II (core 2-linked), degradation product 8 | lysosome | - | (HEXA [HGNC:4878] and HEXB [HGNC:4879]) or HEXA [HGNC:4878] | 10336991, 11707436, 12706724, 8993162
beta-galactosidase, lysosomal | H2O + keratan sulfate II (core 2-linked), degradation product 8 → D-galactose + keratan sulfate II (core 2-linked), degradation product 9 | lysosome | 3.2.1.23 | (GALNS [HGNC:4122] and GLB1 [HGNC:4298] and NEU1 [HGNC:7758] and CTSA [HGNC:9251]) or (GLB1 [HGNC:4298] and CTSA [HGNC:9251]) | 11550799, 1755850, 1794986, 1953646, 2111707, 3143362, 39554, 7213753, 7575473, 8985184, 9020182, 9054950
beta-N-acetylhexosaminidase, lysosomal | H2O + keratan sulfate II (core 2-linked), degradation product 9 → aldehydo-N-acetyl-D-glucosamine + F1alpha | lysosome | 3.2.1.52 | (HEXA [HGNC:4878] and HEXB [HGNC:4879]) or HEXA [HGNC:4878] or HEXB [HGNC:4879] | 10336991, 11707436, 12706724, 8993162
beta-galactosidase, lysosomal | H2O + F1alpha → D-galactose + Core 6 | lysosome | 3.2.1.18 | (GALNS [HGNC:4122] and GLB1 [HGNC:4298] and NEU1 [HGNC:7758] and CTSA [HGNC:9251]) or (GLB1 [HGNC:4298] and CTSA [HGNC:9251]) | 11550799, 1755850, 1794986, 1953646, 2111707, 3143362, 39554, 7213753, 7575473, 8985184, 9020182, 9054950
N-acetylglucosaminidase, lysosomal | H2O + Core 6 → aldehydo-N-acetyl-D-glucosamine + Tn antigen | lysosome | - | - | -
N-acetylgalactosaminidase, alpha- | H+ + 0.2 Tn antigen + UDP(3-) → protein-linked serine or threonine residue (O-glycosylation site) + UDP-N-acetyl-D-galactosamine(2-) | lysosome | 3.2.1.49 | NAGA [HGNC:7631] | 2174888, 2551294

Genes: GALNS, GLB1, NEU1, CTSA, HEXA, HEXB, NAGA

Subsystem: Keratan sulfate degradation